One subsystem of 1263027.0 (lanl/friendlyNets), a genome-scale metabolic model of Firmicutes bacterium CAG:534: 14 reactions and 14 genes.
The model file names no subsystems; reactions are grouped by the subsystem or pathway that their identifiers have in BiGG, VMH, KEGG or MetaCyc, so a group may be only a fragment of its pathway.

reaction | equation | compartment | EC | gene rule | PMID
N2-Acetyl-L-ornithine:2-oxoglutarate aminotransferase | 2-Oxoglutarate + N-Acetylornithine ⇌ 2-Acetamido-5-oxopentanoate + L-Glutamate | cytosol | 2.6.1.11 | CDD46633.1 | -
ATP:L-glutamate 5-phosphotransferase | L-Glutamate + ATP → L-Glutamyl 5-phosphate + ADP | cytosol | 2.7.2.11 | CDD45733.1 | -
L-glutamate-5-semialdehyde:NADP+ 5-oxidoreductase (phosphorylating) | NADPH + H+ + L-Glutamyl 5-phosphate → L-Glutamate5-semialdehyde + NADP + Phosphate | cytosol | 1.2.1.41 | CDD46061.1 | -
L-glutamate 5-semialdehyde dehydratase (spontaneous) | L-Glutamate5-semialdehyde → H2O + H+ + 1-Pyrroline-5-carboxylate | cytosol | - | - | -
L-Proline:NADP+ 5-oxidoreductase | NADP + L-Proline ⇌ 1-Pyrroline-5-carboxylate + NADPH + 2 H+ | cytosol | 1.5.1.2 | CDD49147.1 | -
L-Proline:NAD+ 5-oxidoreductase | NAD + L-Proline ⇌ NADH + 2 H+ + 1-Pyrroline-5-carboxylate | cytosol | 1.5.1.2 | CDD49147.1 | -
Acetyl-CoA:L-glutamate N-acetyltransferase | Acetyl-CoA + L-Glutamate → N-Acetyl-L-glutamate + CoA + H+ | cytosol | 2.3.1.1 | CDD47026.1 or CDD46656.1 or CDD47404.1 or CDD46452.1 or CDD46635.1 | -
N2-Acetyl-L-ornithine:L-glutamate N-acetyltransferase | N-Acetylornithine + L-Glutamate ⇌ Ornithine + N-Acetyl-L-glutamate | cytosol | 2.3.1.35 | CDD46635.1 | -
L-ornithine carboxy-lyase (putrescine-forming) | Ornithine + H+ → Putrescine + CO2 | cytosol | 4.1.1.17 | CDD48773.1 | -
Carbamoyl-phosphate:L-ornithine carbamoyltransferase | Ornithine + Carbamoylphosphate → Phosphate + H+ + Citrulline | cytosol | 2.1.3.3 | CDD49155.1 | -
ATP:N-acetyl-L-glutamate 5-phosphotransferase | ATP + N-Acetyl-L-glutamate ⇌ n-acetylglutamyl-phosphate + ADP | cytosol | 2.7.2.8 | CDD46634.1 | -
N-acetyl-L-glutamate-5-semialdehyde:NADP+ 5-oxidoreductase (phosphrylating) | NADPH + H+ + n-acetylglutamyl-phosphate → NADP + Phosphate + 2-Acetamido-5-oxopentanoate | cytosol | 1.2.1.38 | CDD46637.1 | -
L-arginine carboxy-lyase (agmatine-forming) | L-Arginine + H+ → Agmatine + CO2 | cytosol | 4.1.1.19 | CDD48773.1 | -
Urea-1-carboxylate amidohydrolase | Allophanate + H2O + 3 H+ → 2 CO2 + 2 NH3 | cytosol | 3.5.1.54 | CDD45715.1 | -

Genes: CDD45733.1, CDD47026.1, CDD46656.1, CDD47404.1, CDD46452.1, CDD46635.1, CDD48773.1, CDD46633.1, CDD46634.1, CDD49147.1, CDD46061.1, CDD46637.1, CDD45715.1, CDD49155.1

Subsystem: Arginine and proline metabolism